AGORA2 Enterococcus faecalis D32: Lysine metabolism
Organism: Enterococcus faecalis D32
11 reactions and 14 genes.

- N2-Acetyl-L-aminoadipyl-delta-phosphate + NADPH => N2-Acetyl-L-aminoadipate semialdehyde + NADP+ + phosphate in the cytosol. Lysine biosynthesis AAA pathway 2/AcetylCoA to Lysine, encoded by WP_002381968.1 or EFD32_RS05225. MetaNetX MNXR22677.
- H2O + Lysopine + NADP+ <=> H+ + L-lysine + NADPH + Pyruvate in the cytosol. N2-(D-1-carboxylethyl)-L-lysine:NADP+ oxidoreductase (L-lysine-forming), encoded by WP_002370432.1 or EFD32_RS10575 or EFD32_RS04050 or WP_002355848.1.
- H+ + L-lysine => 1,5-Diaminopentane + CO2 in the cytosol. lysine decarboxylase (EC 4.1.1.18), no gene assigned. MetaNetX MNXR3346.
- L-Aspartate 4-semialdehyde + Pyruvate <=> 4-hydroxy-tetrahydrodipicolinate + H2O + H+ in the cytosol. 4-hydroxy-tetrahydrodipicolinate synthase, encoded by 1206105.3.1001.peg.
- 4-hydroxy-tetrahydrodipicolinate + H+ + NADH <=> H2O + NAD+ + 2,3,4,5-Tetrahydrodipicolinate in the cytosol. 4-hydroxy-tetrahydrodipicolinate reductase, encoded by 1206105.3.1312.peg.
- L-glutamate + H2O + H+ + 2,3,4,5-Tetrahydrodipicolinate => LL-2,6-Diaminoheptanedioate + 2-Oxoglutarate in the cytosol. L,L-diaminopimelate aminotransferase (irreversible), encoded by 1206105.3.956.peg.
- LL-2,6-Diaminoheptanedioate <=> meso-2,6-Diaminoheptanedioate in the cytosol. diaminopimelate epimerase (EC 5.1.1.7), encoded by WP_002355347.1 or EFD32_RS02150. MetaNetX MNXR1432.
- 2-Oxoglutarate + N6-Acetyl-LL-2,6-diaminoheptanedioate <=> N Acetyl L 2 amino 6 oxopimelate + L-glutamate in the cytosol. Acetyl-L,L-diaminopimelate aminotransferase (EC 2.6.1.-), encoded by 1206105.3.957.peg. MetaNetX MNXR36038.
- NAD+ + 2,3,4,5-Tetrahydrodipicolinate <=> 2,3-Dihydrodipicolinate + H+ + NADH in the cytosol. 2,3,4,5-Tetrahydrodipicolinate:NAD+ oxidoreductase, encoded by WP_002391225.1.
- 2,3-Dihydrodipicolinate + H+ + NADPH => NADP+ + 2,3,4,5-Tetrahydrodipicolinate in the cytosol. dihydrodipicolinate reductase (NADPH) (EC 1.3.1.26), encoded by WP_002391225.1. MetaNetX MNXR1556.
- H2O + N6-Acetyl-LL-2,6-diaminoheptanedioate => LL-2,6-Diaminoheptanedioate + Acetate in the cytosol. N-acetyl-L,L-diaminopimelate deacetylase irreversible, encoded by 1206105.3.398_17.peg.